L_lactis_3A (DriesClose/Validation-PaRMMoSaHN): L-tryptophan biosynthesis
Organism: an organism or community that the file does not name
7 reactions and 8 genes.

1. chorismate pyruvate-lyase (amino-accepting; anthranilate-forming) (rxn00726_c0), EC 4.1.3.27
   NH3 + Chorismate -> H2O + H+ + Pyruvate + Anthranilate  (cytosol)
   Genes: (EABAIN_07080 or EABAIN_07560) and EABAIN_07565

2. N-(5-Phospho-D-ribosyl)anthranilate:pyrophosphate phosphoribosyl-transferase (rxn00791_c0), EC 2.4.2.18
   PRPP + Anthranilate -> PPi + H+ + N-5-phosphoribosyl-anthranilate  (cytosol)
   Genes: EABAIN_07555

3. N-(5-Phospho-beta-D-ribosyl)anthranilate ketol-isomerase (rxn02508_c0), EC 5.3.1.24
   N-5-phosphoribosyl-anthranilate <-> 1-(2-carboxyphenylamino)-1-deoxyribulose 5-phosphate  (cytosol)
   Genes: EABAIN_07545

4. 1-(2-Carboxyphenylamino)-1-deoxy-D-ribulose-5-phosphate carboxy-lyase(cyclizing) (rxn02507_c0), EC 4.1.1.48
   H+ + 1-(2-carboxyphenylamino)-1-deoxyribulose 5-phosphate -> H2O + CO2 + Indoleglycerol phosphate  (cytosol)
   Genes: EABAIN_07550

5. (1S,2R)-1-C-(indol-3-yl)glycerol 3-phosphate D-glyceraldehyde-3-phosphate-lyase (rxn01682_c0), EC 4.2.1.20
   Indoleglycerol phosphate <-> indol + Glyceraldehyde3-phosphate  (cytosol)
   Genes: EABAIN_07530 and EABAIN_07535

6. L-serine hydro-lyase (adding indole; L-tryptophan-forming) (rxn00474_c0), EC 4.2.1.20
   L-Serine + indol -> H2O + L-Tryptophan  (cytosol)
   Genes: EABAIN_07530 and EABAIN_07535

7. Chorismate pyruvate-lyase (amino-accepting) (rxn00727_c0), EC 4.1.3.27
   L-Glutamine + Chorismate -> H+ + Pyruvate + L-Glutamate + Anthranilate  (cytosol)
   Genes: (EABAIN_07080 or EABAIN_07560) and EABAIN_07565

Genes: EABAIN_07530, EABAIN_07535, EABAIN_07080, EABAIN_07560, EABAIN_07565, EABAIN_07555, EABAIN_07550, EABAIN_07545